585502.3 (emmamglass/ProbioticsAndWomensHealth): Peptidoglycan biosynthesis
Organism: Hallella bergensis DSM 17361
6 reactions and 10 genes.
The model file names no subsystems; reactions are grouped by the subsystem or pathway that their identifiers have in BiGG, VMH, KEGG or MetaCyc, so a group may be only a fragment of its pathway.
Gene identifiers with a prefix, such as pdt:Prede_2677, appear to be sequence matches in KEGG and can belong to other species.

reaction | equation | compartment | EC | gene rule | PMID
rxn03901_c: Undecaprenyl-diphosphate phosphohydrolase | Bactoprenyl diphosphate + H2O -> Undecaprenylphosphate + Phosphate + 2 H+ | cytosol | 3.6.1.27 | pdt:Prede_2677 or pdt:Prede_2635 or she:Shewmr4_3547 or pdt:Prede_2317 | -
rxn03903_c: Udpmurac(Oyl-L-Ala-D-Gamma-Glu-L-Lys-D-Ala-D-Ala):Undecaprenyl-Phosphate Phospho-N-Acetylmuramoyl-Pentapeptide-Transferase | UDPMurAc(oyl-L-Ala-D-gamma-Glu-L-Lys-D-Ala-D-Ala) + Undecaprenylphosphate <-> MurAc(oyl-L-Ala-D-gamma-Glu-L-Lys-D-Ala-D-Ala)-diphospho- undecaprenol + UMP | cytosol | 2.7.8.13 | pdt:Prede_0102 | -
rxn03904_c: Udp-N-Acetylmuramoyl-L-Alanyl-Gamma-D-Glutamyl-Meso-2,6-Diaminopimeloyl-D-Alanyl-D-Alanine:Undecaprenyl-Phosphate Phospho-N-Acetylmuramoyl-Pentapeptide-Transferase | Undecaprenylphosphate + UDP-N-acetylmuramoyl-L-alanyl-D-glutamyl-6-carboxy-L-lysyl-D-alanyl- D-alanine <-> UMP + Undecaprenyl-diphospho-N-acetylmuramoyl-L-alanyl-D-glutamyl-meso-2-6-diaminopimeloyl-D-alanyl-D-alanine | cytosol | 2.7.8.13 | pdt:Prede_0102 | -
rxn03408_c: Udp-N-Acetyl-D-Glucosamine:Undecaprenyl-Diphospho-N-Acetylmuramoyl-L-Alanyl-Gamma-D-Glutamyl-Meso-2,6-Diaminopimeloyl-D-Alanyl-D-Alanine 4-Beta-N-Acetylglucosaminlytransferase | Undecaprenyl-diphospho-N-acetylmuramoyl-L-alanyl-D-glutamyl-meso-2-6-diaminopimeloyl-D-alanyl-D-alanine + UDP-N-acetylglucosamine <-> Undecaprenyl-diphospho-N-acetylmuramoyl--N-acetylglucosamine-L-ala-D-glu-meso-2-6-diaminopimeloyl-D-ala-D-ala + UDP | cytosol | 2.4.1.227 | lxy:O159_16300 or pdt:Prede_0099 | -
rxn03933_c: Udp-N-Acetyl-D-Glucosamine:N-Acetyl-Alpha-D-Muramyl(Oyl-L-Ala-Gamma-D-Glu-L-Lys-D-Ala-D-Ala)-Diphosphoundecaprenol 4-Beta-N-Acetylglucosaminlytransferase | MurAc(oyl-L-Ala-D-gamma-Glu-L-Lys-D-Ala-D-Ala)-diphospho- undecaprenol + UDP-N-acetylglucosamine <-> Undecaprenyl-diphospho-N-acetylmuramoyl-(N-acetylglucosamine)-L-alanyl-gamma-D-glutamyl-L-lysyl-D-alanyl-D-alanine + UDP | cytosol | 2.4.1.227 | lxy:O159_16300 or pdt:Prede_0099 | -
rxn03140_c: Udp-N-Acetylmuramoyl-L-Alanyl-D-Glutamyl-L-Lysine:Alanyl-D-Alanine Ligase (Adp-Forming) | UDP-N-acetylmuramoyl-L-alanyl-D-glutamyl-L-lysine + ATP + Ala-Ala <-> UDP-N-acetylmuramoyl-L-alanyl-D-glutamyl-L-lysyl-D-alanyl-D-alanine + ADP + Phosphate + H+ | cytosol | 6.3.2.10 | pdt:Prede_0128 or thu:AC731_011185 or hmo:HM1_1592 | -

Genes: pdt:Prede_2677, pdt:Prede_2635, she:Shewmr4_3547, pdt:Prede_2317, pdt:Prede_0128, thu:AC731_011185, hmo:HM1_1592, lxy:O159_16300, pdt:Prede_0099, pdt:Prede_0102